Naphthalene degradation in Klebsiella pneumoniae 342
Subsystem of AGORA2 Klebsiella pneumoniae 342, a genome-scale metabolic model of Klebsiella pneumoniae 342, version 2.01. It holds 4 reactions and 2 genes.
Reactions are grouped by the subsystem they have in other AGORA2 strains.

- 4-Hydroxymethylsalicylate + 2 H+ + NADH + O2 → 4-Hydroxymethylcatechol + CO2 + H2O + NAD+ in the cytoplasm. salicylate,NADH:oxygen oxidoreductase (EC 1.14.13.1), encoded by KPK_RS12950.
- 2 H+ + m-Cresotic acid + NADH + O2 → 4-Methylcatechol + CO2 + H2O + NAD+ in the cytoplasm. salicylate,NADH:oxygen oxidoreductase (EC 1.14.13.1), encoded by KPK_RS12950.
- 2-Methylnaphthalene + Fumarate → Naphthyl-2-methyl-succinic acid in the cytoplasm. Spore photoproduct lyase (EC 4.1.99.-), encoded by WP_012540542.1.
- 3-Methylsalicylate + 2 H+ + NADH + O2 → 3-Methylcatechol + CO2 + H2O + NAD+ in the cytoplasm. salicylate,NADH:oxygen oxidoreductase (EC 1.14.13.1), encoded by KPK_RS12950.